AGORA2 Escherichia coli KTE112, a genome-scale metabolic model of Escherichia coli KTE112: subsystems with one or two reactions

1. Salicylate hydroxylase (EC 1.14.13.1)
   1-Hydroxy-2-naphthoate + 2 proton + Nicotinamide adenine dinucleotide - reduced + O2 => 1,2-Naphthalenediol + Carbon dioxide + Water + Nicotinamide adenine dinucleotide  (cytosol)
   Genes: WP_000170147.1
2. salicylate,NADH:oxygen oxidoreductase (1-hydroxylating, decarboxylating), EC 1.14.13.1
   proton + Nicotinamide adenine dinucleotide - reduced + O2 + Salicylic acid, o-Hydroxybenzoic acid => Catechol + Carbon dioxide + Water + Nicotinamide adenine dinucleotide  (cytosol)
   Genes: WP_000170147.1
Subsystem: Polycyclic aromatic hydrocarbon degradation

1. 2-Isopentenyl-diphosphate:ATP delta2-isopentenyltransferase
   ATP + Dimethylallyl diphosphate + proton <=> Isopentenyladenosine-5-triphosphate + Diphosphate  (cytosol)
   Genes: WP_000764731.1 or WIC_RS07310
2. 2-Isopentenyl-diphosphate:ADP delta2-isopentenyltransferase
   ADP + Dimethylallyl diphosphate + proton <=> Isopnetenyladenosine-5-diphosphate + Diphosphate  (cytosol)
   Genes: WIC_RS07310 or WP_000764731.1
Subsystem: Zeatin biosynthesis

1. (3S)-3-Hydroxyacyl-CoA:NAD+ oxidoreductase
   (Hydroxymethylphenyl)succinyl-CoA + Nicotinamide adenine dinucleotide <=> Benzoylsuccinyl-CoA + proton + Nicotinamide adenine dinucleotide - reduced  (cytosol)
   Genes: WIC_RS03920 or WIC_RS11645
2. 4-Carboxymethyl-4-methylbut-2-en-1,4-olide methylmutase
   4-Methylmuconolactone <=> 3-Methylmuconolactone  (cytosol)
   Genes: WP_001295318.1
Subsystem: Toluene degradation

1. 3-Hydroxypropionyl-CoA hydro-lyase
   3-hydroxypropanoyl-CoA(4-) <=> Water + acryloyl-CoA(4-)  (cytosol)
   Genes: (WIC_RS03920 or WIC_RS11645) or (WP_001069467.1 or WIC_RS14425)
Subsystem: Carbon fixation pathways in prokaryotes

1. 2-Aminobut-2-enoate aminohydrolase (spontaneous)
   2-Aminobut-2-enoate + Water <=> 2-Oxobutanoate + Ammonium  (cytosol)
   Genes: WIC_RS13885
Subsystem: Glycine, serine and threonine metabolism

1. Acyl-CoA:1-O-alk-1-enyl-glycero-3-phosphocholine 2-O-acyltransferase
   Acyl coenzyme A + 1-Alkenylglycerophosphocholine <=> Choline plasmalogen + Coenzyme A + proton  (cytosol)
   Genes: WP_001213840.1
Subsystem: Ether lipid metabolism

1. biuret amidohydrolase
   Biuret + Water <=> Allophanate + Ammonium  (cytosol)
   Genes: WP_000114984.1 or WIC_RS06830
2. Biuret amidohydrolase
   Biuret + Water + proton <=> Carbon dioxide + Ammonium + Urea  (cytosol)
   Genes: WP_000114984.1 or WIC_RS06830
Subsystem: Atrazine degradation

1. Benzamide diffusion extracellular to periplasm
   Benzamide [extracellular space] <=> Benzamide [periplasm]
Subsystem: Transport, extracellular

1. (3S)-citryl-CoA oxaloacetate-lyase (acetyl-CoA-forming)
   (3S)-Citryl-CoA <=> Acetyl-CoA + proton + Oxaloacetate  (cytosol)
   Genes: WIC_RS18585 or WP_000478692.1
Subsystem: C5-branched dibasic acid metabolism

1. Cytochrome c peroxidase, EC 1.11.1.5
   2 Ferrocytochrome C + Hydrogen peroxide + 2 proton => 2 Ferricytochrome c + 2 Water  (cytosol)
   Genes: WP_000784821.1
2. Inorganic Diphosphatase, EC 3.6.1.1
   Water + Diphosphate => proton + 2 hydrogenphosphate  (cytosol)
   Genes: WIC_RS01925 or WP_000055075.1
Subsystem: Oxidative phosphorylation

1. isochorismatase, EC 3.3.2.1
   Water + Isochorismate => 2,3-Dihydro-2,3-dihydroxybenzoate + Pyruvate  (cytosol)
   Genes: WIC_RS21405 or WP_001624839.1
2. 2,3-dihydro-2,3-dihydroxybenzoate dehydrogenase, EC 1.3.1.28
   2,3-Dihydro-2,3-dihydroxybenzoate + Nicotinamide adenine dinucleotide <=> 2,3-Dihydroxybenzoate + proton + Nicotinamide adenine dinucleotide - reduced  (cytosol)
   Genes: WIC_RS21400
Subsystem: Biosynthesis of siderophore group nonribosomal peptides

1. 2,3-Dimethylmalate pyruvate-lyase
   2,3-Dimethylmalate <=> Propionate + Pyruvate  (cytosol)
   Genes: WP_000640002.1
Subsystem: Nicotine degradation

1. NADH:trimethylamine-N-oxide oxidoreductase, irreversible
   Flavin adenine dinucleotide oxidized + Water + trimethylamine => Flavin adenine dinucleotide reduced + proton + Trimethylamine N-oxide  (cytosol)
   Genes: WIC_RS14285 or WIC_RS19370
2. NADH:trimethylamine-N-oxide oxidorductase, irreversible
   2 proton + Nicotinamide adenine dinucleotide - reduced + Trimethylamine N-oxide => Water + Nicotinamide adenine dinucleotide + trimethylamine  (cytosol)
   Genes: WIC_RS19370 or WIC_RS14285
Subsystem: Primary amine metabolism

1. (Gibberellin-9),2-oxoglutarate:oxygen oxidoreductase (3beta-hydroxylating)
   2-Oxoglutarate + Gibberellin A9 + O2 <=> Carbon dioxide + Gibberellin A4 + Succinate  (cytosol)
   Genes: WP_000004014.1
2. (Gibberellin-20),2-oxoglutarate:oxygen oxidoreductase (3beta-hydroxylating)
   2-Oxoglutarate + Gibberellin 20 + O2 => Carbon dioxide + Gibberellin 1 + Succinate  (cytosol)
   Genes: WP_000004014.1
Subsystem: Diterpenoid biosynthesis

1. B-galactosidase (Lactulose)
   Water + Lactulose => D-Fructose + D-Galactose  (cytosol)
   Genes: 1169376.3.360_12.peg
Subsystem: Heparan sulfate degradation

1. glutamyl-tRNA reductase, EC 1.2.1.70
   L-Glutamyl-tRNA(Glu) + proton + Nicotinamide adenine dinucleotide phosphate - reduced => L-Glutamate 1-semialdehyde + Nicotinamide adenine dinucleotide phosphate + tRNA (Glu)  (cytosol)
   Genes: WIC_RS17975 or WP_001299679.1
2. Glutamyl-tRNA synthetase, EC 6.1.1.17
   ATP + L-glutamate + tRNA (Glu) => AMP + L-Glutamyl-tRNA(Glu) + Diphosphate  (cytosol)
   Genes: WIC_RS11355
Subsystem: tRNA Charging

1. Beta-Galactosidase, EC 3.2.1.23
   gibberellin A1(1-) + Water => GA2 + D-Galactose  (cytosol)
   Genes: WP_001773565.1 or WIC_RS22950
Subsystem: Glycosphingolipid metabolism

1. Glutathione Peroxidase, EC 1.11.1.9
   5(S)-HPETE(1-) + 2 Reduced glutathione => 5(S)-HETE + Oxidized glutathione + Water  (cytosol)
   Genes: WP_001536970.1 or WIC_RS15115
Subsystem: Arachidonic acid metabolism

1. Propanoyl Coenzyme A C-Acyltransferase cytosolic
   3a,7a-Dihydroxy-5b-24-oxocholestanoyl-CoA + Coenzyme A => chenodeoxycholoyl coenzyme a + Propanoyl-CoA  (cytosol)
   Genes: WIC_RS22960 or WP_024180013.1
2. Alcohol Dehydrogenase Bile Acid Biosynthesis
   Nicotinamide adenine dinucleotide + 5beta-cholestane-3alpha,7alpha,26-triol <=> proton + Nicotinamide adenine dinucleotide - reduced + 3alpha,7alpha-dihydroxy-5beta-cholestan-26-al  (cytosol)
   Genes: WP_001058802.1 or WIC_RS16605 or WIC_RS01725 or WIC_RS05235 or WIC_RS23040 or WIC_RS17835
Subsystem: Bile acid synthesis

1. [Protein]-L-serine epimerase
   Protein serine <=> [Protein]-D-serine  (cytosol)
   Genes: WP_000201819.1 or WIC_RS03310
2. ATP:protein-L-histidine N(pi)-phosphotransferase
   ATP + Protein histidine => ADP + proton + Protein N-pros-phosphohistidine  (cytosol)
   Genes: WIC_RS07620 or WP_000095707.1 or WIC_RS11865
Subsystem: Histone phosphorylation

1. cis-2-Methyl-5-isopropylhexa-2,5-dienal dehydrogenase
   cis-2-Methyl-5-isopropylhexa-2,5-dienal + Water + Nicotinamide adenine dinucleotide <=> cis-2-Methyl-5-isopropylhexa-2,5-dienoic acid + 2 proton + Nicotinamide adenine dinucleotide - reduced  (cytosol)
   Genes: WIC_RS06180 or WP_001625573.1 or WP_000799956.1
2. trans-2-Methyl-5-isopropylhexa-2,5-dienal dehydrogenase
   Water + Nicotinamide adenine dinucleotide + trans-2-Methyl-5-isopropylhexa-2,5-dienal <=> 2 proton + Nicotinamide adenine dinucleotide - reduced + trans-2-Methyl-5-isopropylhexa-2,5-dienoic acid  (cytosol)
   Genes: WP_000799956.1 or WP_001625573.1 or WIC_RS06180
Subsystem: Limonene and pinene degradation

1. Ornithine racemase
   Ornithine <=> D-ornithinium(1+)  (cytosol)
   Genes: WIC_RS03920 or WIC_RS11645
Subsystem: D-Arginine and D-ornithine metabolism

1. (Z)-phenylacetaldehyde-oxime hydro-lyase
   (Z)-Phenylacetaldehyde oxime <=> Benzyl cyanide + Water  (cytosol)
   Genes: WP_000197840.1 or WIC_RS18195 or WIC_RS02895
Subsystem: Cyanoamino acid metabolism

1. (R)-Pantetheine Amidohydrolase, EC 3.5.1.92
   Water + pantetheine => cysteaminium + (R)-Pantothenate  (cytosol)
   Genes: WIC_RS14960 or WP_000368506.1
2. ATP:Pantothenate 4-Phosphotransferase, EC 2.7.1.33
   N-[(R)-pantothenoyl]-L-cysteinate + ATP <=> N-((R)-4-Phosphopantothenoyl)-L-cysteine + ADP + proton  (cytosol)
   Genes: WIC_RS03290
Subsystem: CoA catabolism

1. RE1944, EC 2.3.1.65
   ATP + Lipoate <=> lipoyl-AMP(1-) + Diphosphate  (cytosol)
   Genes: WIC_RS01040 or WIC_RS01045
Subsystem: Lipoate metabolism

1. (R)-reticuline:NADP+ oxidoreductase
   1,2-Dehydroreticulinium + Nicotinamide adenine dinucleotide phosphate - reduced <=> Nicotinamide adenine dinucleotide phosphate + (R)-Reticuline  (cytosol)
   Genes: WIC_RS05640
2. S-Adenosyl-L-methionine:unsaturated-phospholipid methyltransferase
   S-Adenosyl-L-methionine + Phospholipid olefinic fatty acid <=> S-Adenosyl-L-homocysteine + proton + Phospholipid methylene fatty acid  (cytosol)
   Genes: WIC_RS03975
Subsystem: Isoquinoline alkaloid biosynthesis

1. Sedoheptulose 1,7-bisphosphate 1-phosphohydrolase
   Water + Sedoheptulose 1,7-bisphosphate => hydrogenphosphate + Sedoheptulose 7-phosphate  (cytosol)
   Genes: WIC_RS13400
Subsystem: Carbon fixation in photosynthetic organisms

1. Se-Adenosylselenohomocysteine Hydrolase, EC 3.3.1.1
   Water + Se-Adenosylselenohomocysteine => Adenosine + Selenohomocysteine  (cytosol)
   Genes: WP_001624839.1
2. Selenophosphate Synthase, EC 2.7.9.3
   ATP + Water + Selenide => AMP + hydrogenphosphate + Selenophosphate  (cytosol)
   Genes: WIC_RS14860 or (WP_001307835.1 or WP_000371928.1)
Subsystem: Selenoamino acid metabolism